One subsystem of model_irr (antoniofranky/COCOA.jl), a genome-scale metabolic model of Escherichia coli str. K-12 substr. MG1655: 61 reactions and 49 genes.

- ATP [cytosol] + H2O [cytosol] + KDO(2)-lipid IV(A) [periplasm] -> ADP [cytosol] + H+ [cytosol] + KDO(2)-lipid IV(A) [extracellular space] + Phosphate [cytosol]. KDO(2)-lipid IV A transport via ABC system (periplasm to extracellular), encoded by lptA and lptB and lptC and lptF and lptG.
- Sedoheptulose 7-phosphate -> D-Glycero-D-manno-heptose 7-phosphate in the cytosol. sedoheptulose 7-phosphate isomerase (EC 5.3.1.28), encoded by gmhA.
- ATP + D-Glycero-D-manno-heptose 7-phosphate -> ADP + D-Glycero-D-manno-heptose 1,7-bisphosphate + H+ in the cytosol. D-glycero-D-manno-heptose 7-phosphate kinase, encoded by hldE.
- D-Glycero-D-manno-heptose 1,7-bisphosphate + H2O -> D-Glycero-D-manno-heptose 1-phosphate + Phosphate in the cytosol. D-glycero-D-manno-heptose 1,7-bisphosphate phosphatase, encoded by gmhB.
- ATP + D-Glycero-D-manno-heptose 1-phosphate + H+ -> ADP-D-glycero-D-manno-heptose + Diphosphate in the cytosol. D-glycero-D-manno-hepose 1-phosphate adenyltransferase (EC 2.7.7.70), encoded by hldE.
- ADP-D-glycero-D-manno-heptose -> ADP-L-glycero-D-manno-heptose in the cytosol. ADP-D-glycero-D-manno-heptose epimerase (EC 5.1.3.20), encoded by rfaD.
- ADP-L-glycero-D-manno-heptose + phospho-heptosyl-heptosyl-kdo2-lipidA -> ADP + H+ + heptosyl-phospho-heptosyl-heptosyl-kdo2-lipidA in the cytosol. heptosyltransferase III (LPS core synthesis), encoded by waaQ.
- ATP + heptosyl-phospho-heptosyl-heptosyl-kdo2-lipidA -> ADP + H+ + phospho-heptosyl-phospho-heptosyl-heptosyl-kdo2-lipidA in the cytosol. LPS heptose kinase II (LPS core synthesis), encoded by waaY.
- CMP-3-deoxy-D-manno-octulosonate + phospho-heptosyl-phospho-heptosyl-heptosyl-kdo2-lipidA -> CMP + H+ + kdo-phospho-heptosyl-phospho-heptosyl-heptosyl-kdo2-lipidA in the cytosol. 3-deoxy-D-manno-octulosonic acid transferase III (LPS core biosynthesis), encoded by waaZ.
- dTDP-L-rhamnose + kdo-phospho-heptosyl-phospho-heptosyl-heptosyl-kdo2-lipidA -> dTDP + H+ + inner core oligosaccharide lipid A (E coli) in the cytosol. rhamnosyltransferase I (LPS core biosynthesis), encoded by waaS.
- inner core oligosaccharide lipid A (E coli) + UDPglucose -> glucosyl-inner core oligosaccharide lipid A + H+ + UDP in the cytosol. glucosyltransferase I (LPS core synthesis), encoded by waaG.
- glucosyl-inner core oligosaccharide lipid A + UDPglucose -> galactosyl-glucosyl-inner core oligosaccharide lipid A + H+ + UDP in the cytosol. galactosyltransferase I (LPS core synthesis), encoded by waaB.
- galactosyl-glucosyl-inner core oligosaccharide lipid A + UDPglucose -> glucosyl-galactosyl-glucosyl-inner core oligosaccharide lipid A + H+ + UDP in the cytosol. glucosyltransferase II (LPS core synthesis), encoded by waaO.
- glucosyl-galactosyl-glucosyl-inner core oligosaccharide lipid A + UDPglucose -> glucosyl-glucosyl-galactosyl-glucosyl-inner core oligosaccharide lipid A + H+ + UDP in the cytosol. glucosyltransferase III (LPS core synthesis), encoded by waaJ.
- ADP-L-glycero-D-manno-heptose + glucosyl-glucosyl-galactosyl-glucosyl-inner core oligosaccharide lipid A -> ADP + core oligosaccharide lipid A + H+ in the cytosol. heptosyltransferase IV (LPS core synthesis) (EC 2.4.1.56), encoded by waaU.
- ATP [cytosol] + core oligosaccharide lipid A [cytosol] + H2O [cytosol] -> ADP [cytosol] + core oligosaccharide lipid A [periplasm] + H+ [cytosol] + Phosphate [cytosol]. core oligosaccharide lipid A transport via ABC system (periplasm), encoded by msbA.
- core oligosaccharide lipid A + undecaprenyl phosphate-4-amino-4-deoxy-L-arabinose -> 4-Amino-4-deoxy-L-arabinose modified core oligosaccharide lipid A + Undecaprenyl phosphate in the periplasm. 4-amino-4-deoxy-L-arabinotransferase (LPS lipid A modification, periplasmic face of membrane)), encoded by arnT.
- 4-Amino-4-deoxy-L-arabinose modified core oligosaccharide lipid A [periplasm] + ATP [cytosol] + H2O [cytosol] -> 4-Amino-4-deoxy-L-arabinose modified core oligosaccharide lipid A [extracellular space] + ADP [cytosol] + H+ [cytosol] + Phosphate [cytosol]. arabinose modified core oligosaccharide lipid A transport via ABC system (periplasm to extracellular), encoded by lptA and lptB and lptC and lptF and lptG.
- Undecaprenyl phosphate [periplasm] -> Undecaprenyl phosphate [cytosol]. undecaprenyl phosphate transport (cytoplasm to periplasm), no gene assigned.
- Undecaprenyl phosphate + uridine 5''-diphospho-{beta}-4-deoxy-4-formamido-L-arabinose -> undecaprenyl phosphate-4-amino-4-formyl-L-arabinose + UDP in the cytosol. undecaprenyl phosphate-L-Ara4FN transferase, encoded by arnC.
- H2O + undecaprenyl phosphate-4-amino-4-formyl-L-arabinose -> Formate + undecaprenyl phosphate-4-amino-4-deoxy-L-arabinose in the cytosol. undecaprenyl phosphate-L-Ara4FN formylase, encoded by arnD.
- undecaprenyl phosphate-4-amino-4-deoxy-L-arabinose [cytosol] -> undecaprenyl phosphate-4-amino-4-deoxy-L-arabinose [periplasm]. transport (cytoplasm to periplasm), encoded by arnE and arnF.
- core oligosaccharide lipid A + (enterobacterial common antigen)x4 undecaprenyl-diphosphate -> (enterobacterial common antigen)x4 core oligosaccharide lipid A + H+ + Undecaprenyl diphosphate in the periplasm. enterobacterial common antigen (x4) O-antigen ligase (periplasm), encoded by waaL.
- ATP [cytosol] + (enterobacterial common antigen)x4 core oligosaccharide lipid A [periplasm] + H2O [cytosol] -> ADP [cytosol] + (enterobacterial common antigen)x4 core oligosaccharide lipid A [extracellular space] + H+ [cytosol] + Phosphate [cytosol]. enterobacterial common antigen (x4) core oligosaccharide lipid A transport via ABC system (periplasm to extracellular), encoded by lptA and lptB and lptC and lptF and lptG.
- core oligosaccharide lipid A + Undecaprenyl diphosphate -> core oligosaccharide lipid A diphosphate + Undecaprenyl phosphate in the periplasm. Lipid A core kinase (periplasm), encoded by lpxT.
- ATP [cytosol] + core oligosaccharide lipid A diphosphate [periplasm] + H2O [cytosol] -> ADP [cytosol] + core oligosaccharide lipid A diphosphate [extracellular space] + H+ [cytosol] + Phosphate [cytosol]. core oligosaccharide lipid A diphosphate transport via ABC system (periplasm to extracellular), encoded by lptA and lptB and lptC and lptF and lptG.
- ATP [cytosol] + core oligosaccharide lipid A [periplasm] + H2O [cytosol] -> ADP [cytosol] + core oligosaccharide lipid A [extracellular space] + H+ [cytosol] + Phosphate [cytosol]. core oligosaccharide lipid A transport via ABC system (periplasm to extracellular), encoded by lptA and lptB and lptC and lptF and lptG.
- ADP-L-glycero-D-manno-heptose + KDO(2)-lipid (A) -> ADP + H+ + heptosyl-kdo2-lipidA in the cytosol. heptosyltransferase I (LPS core synthesis) (EC 2.4), encoded by waaC.
- ADP-L-glycero-D-manno-heptose + heptosyl-kdo2-lipidA -> ADP + H+ + heptosyl-heptosyl-kdo2-lipidA in the cytosol. heptosyltransferase II (LPS core synthesis) (EC 2), encoded by waaF.
- ATP + heptosyl-heptosyl-kdo2-lipidA -> ADP + H+ + phospho-heptosyl-heptosyl-kdo2-lipidA in the cytosol. LPS heptose kinase I (LPS core synthesis), encoded by waaP.
- Undecaprenyl-diphospho N-acetylglucosamine-N-acetylmannosaminuronate-N-acetamido-4,6-dideoxy-D-galactose [cytosol] -> Undecaprenyl-diphospho N-acetylglucosamine-N-acetylmannosaminuronate-N-acetamido-4,6-dideoxy-D-galactose [periplasm]. enterobacterial common antigen transferase (flippase, cytoplasm to periplasm), encoded by wzxE.
- 2 Undecaprenyl-diphospho N-acetylglucosamine-N-acetylmannosaminuronate-N-acetamido-4,6-dideoxy-D-galactose -> (enterobacterial common antigen)x2 undecaprenyl-diphosphate + H+ + Undecaprenyl diphosphate in the periplasm. enterobacterial common antigen polymerase (periplasm), encoded by wzyE and wzzE.
- (enterobacterial common antigen)x2 undecaprenyl-diphosphate + Undecaprenyl-diphospho N-acetylglucosamine-N-acetylmannosaminuronate-N-acetamido-4,6-dideoxy-D-galactose -> (enterobacterial common antigen)x3 undecaprenyl-diphosphate + H+ + Undecaprenyl diphosphate in the periplasm. enterobacterial common antigen polymerase (periplasm), encoded by wzyE and wzzE.
- (enterobacterial common antigen)x3 undecaprenyl-diphosphate + Undecaprenyl-diphospho N-acetylglucosamine-N-acetylmannosaminuronate-N-acetamido-4,6-dideoxy-D-galactose -> (enterobacterial common antigen)x4 undecaprenyl-diphosphate + H+ + Undecaprenyl diphosphate in the periplasm. enterobacterial common antigen polymerase (periplasm), encoded by wzyE and wzzE.
- NAD+ + UDP-D-glucuronate -> CO2 + NADH + UDP-4-keto-pyranose in the cytosol. UDP-glucuronate C-4'' decarboxylase (EC 1.1.1.305), encoded by arnA.
- L-Glutamate + UDP-4-keto-pyranose -> 2-Oxoglutarate + uridine 5''-diphospho-{beta}-4-deoxy-4-amino-L-arabinose in the cytosol. UDP-4''-ketopentose:UDP-4-amino-4-deoxy-L-arabinose aminotransferase (EC 2.6.1.87), encoded by arnB.
- 2-Oxoglutarate + uridine 5''-diphospho-{beta}-4-deoxy-4-amino-L-arabinose -> L-Glutamate + UDP-4-keto-pyranose in the cytosol. UDP-4''-ketopentose:UDP-4-amino-4-deoxy-L-arabinose aminotransferase (EC 2.6.1.87), encoded by arnB.
- 10-Formyltetrahydrofolate + uridine 5''-diphospho-{beta}-4-deoxy-4-amino-L-arabinose -> H+ + 5,6,7,8-Tetrahydrofolate + uridine 5''-diphospho-{beta}-4-deoxy-4-formamido-L-arabinose in the cytosol. UDP-L-Ara4N formyltransferase (EC 2.1.2.13), encoded by arnA.
- D-Arabinose 5-phosphate + H2O + Phosphoenolpyruvate -> 3-Deoxy-D-manno-octulosonate 8-phosphate + Phosphate in the cytosol. 3-deoxy -D-manno-octulosonic -acid 8-phosphate synthase (EC 4.1.2.16), encoded by kdsA.
- H2O + 3-Deoxy-D-manno-octulosonate 8-phosphate -> 3-Deoxy-D-manno-2-octulosonate + Phosphate in the cytosol. 3-deoxy-manno-octulosonate-8-phosphatase (EC 3.1.3.45), encoded by kdsC.
- CTP + 3-Deoxy-D-manno-2-octulosonate -> CMP-3-deoxy-D-manno-octulosonate + Diphosphate in the cytosol. 3-deoxy-manno-octulosonate cytidylyltransferase (EC 2.7.7.38), encoded by kdsB.
- CMP-3-deoxy-D-manno-octulosonate + KDO-lipid IV(A) -> CMP + H+ + KDO(2)-lipid IV(A) in the cytosol. 3-deoxy-D-manno-octulosonic acid transferase (EC 2.4.99.13), encoded by waaA.
- cis-hexadec-9-enoyl-[acyl-carrier protein] (n-C16:1) + KDO(2)-lipid IV(A) -> acyl carrier protein + KDO(2)-lipid IV(A) with palmitoleoyl in the cytosol. Endotoxin Synthesis (palmitoleoyl ACP), encoded by lpxP.
- acyl carrier protein + UDP-3-O-(3-hydroxytetradecanoyl)-N-acetylglucosamine -> (R)-3-Hydroxytetradecanoyl-[acyl-carrier protein] + UDP-N-acetyl-D-glucosamine in the cytosol. UDP-N-acetylglucosamine acyltransferase (EC 2.3.1.129), encoded by acpP and lpxA.
- (R)-3-Hydroxytetradecanoyl-[acyl-carrier protein] + UDP-N-acetyl-D-glucosamine -> acyl carrier protein + UDP-3-O-(3-hydroxytetradecanoyl)-N-acetylglucosamine in the cytosol. UDP-N-acetylglucosamine acyltransferase (EC 2.3.1.129), encoded by acpP and lpxA.
- H2O + UDP-3-O-(3-hydroxytetradecanoyl)-N-acetylglucosamine -> Acetate + UDP-3-O-(3-hydroxytetradecanoyl)-D-glucosamine in the cytosol. UDP-3-O-acetylglucosamine deacetylase (EC 3.5.1.108), encoded by lpxC.
- (R)-3-Hydroxytetradecanoyl-[acyl-carrier protein] + UDP-3-O-(3-hydroxytetradecanoyl)-D-glucosamine -> acyl carrier protein + H+ + UDP-2,3-bis(3-hydroxytetradecanoyl)glucosamine in the cytosol. UDP-3-O-(3-hydroxymyristoyl)glucosamine acyltransferase (EC 2.3.1.191), encoded by lpxD.
- H2O + UDP-2,3-bis(3-hydroxytetradecanoyl)glucosamine -> 2 H+ + 2,3-Bis(3-hydroxytetradecanoyl)-beta-D-glucosaminyl 1-phosphate + UMP in the cytosol. UDP-sugar hydrolase (EC 3.6.1.54), encoded by lpxH.
- 2,3-Bis(3-hydroxytetradecanoyl)-beta-D-glucosaminyl 1-phosphate + UDP-2,3-bis(3-hydroxytetradecanoyl)glucosamine -> H+ + Lipid A Disaccharide + UDP in the cytosol. Lipid A disaccaride synthase (EC 2.4.1.182), encoded by lpxB.
- ATP + Lipid A Disaccharide -> ADP + H+ + 2,3,2'3'-Tetrakis(beta-hydroxymyristoyl)-D-glucosaminyl-1,6-beta-D-glucosamine 1,4'-bisphosphate in the cytosol. Tetraacyldisaccharide 4'kinase (EC 2.7.1.130), encoded by lpxK.
- CMP-3-deoxy-D-manno-octulosonate + 2,3,2'3'-Tetrakis(beta-hydroxymyristoyl)-D-glucosaminyl-1,6-beta-D-glucosamine 1,4'-bisphosphate -> CMP + H+ + KDO-lipid IV(A) in the cytosol. 3-deoxy-D-manno-octulosonic acid transferase (EC 2.4.99.12), encoded by waaA.
- KDO(2)-lipid IV(A) with palmitoleoyl + Myristoyl-ACP (n-C14:0ACP) -> acyl carrier protein + cold adapted KDO(2)-lipid (A) in the cytosol. Endotoxin Synthesis (myristoyl transferase), encoded by lpxM.
- ATP [cytosol] + H2O [cytosol] + cold adapted KDO(2)-lipid (A) [cytosol] -> ADP [cytosol] + H+ [cytosol] + cold adapted KDO(2)-lipid (A) [periplasm] + Phosphate [cytosol]. lipid (cold) A transport via ABC system (periplasm), encoded by msbA.
- ATP [cytosol] + H2O [cytosol] + cold adapted KDO(2)-lipid (A) [periplasm] -> ADP [cytosol] + H+ [cytosol] + cold adapted KDO(2)-lipid (A) [extracellular space] + Phosphate [cytosol]. cold lipid A transport via ABC system (periplasm to extracellular), encoded by lptA and lptB and lptC and lptF and lptG.
- Dodecanoyl-ACP (n-C12:0ACP) + KDO(2)-lipid IV(A) -> acyl carrier protein + KDO(2)-lipid IV(A) with laurate in the cytosol. Endotoxin Synthesis (lauroyl transferase) (EC 2.3.1.241), encoded by lpxL.
- KDO(2)-lipid IV(A) with laurate + Myristoyl-ACP (n-C14:0ACP) -> acyl carrier protein + KDO(2)-lipid (A) in the cytosol. Endotoxin Synthesis (myristoyl transferase) (EC 2.3.1.243), encoded by lpxM.
- ATP [cytosol] + H2O [cytosol] + KDO(2)-lipid (A) [cytosol] -> ADP [cytosol] + H+ [cytosol] + KDO(2)-lipid (A) [periplasm] + Phosphate [cytosol]. lipid A transport via ABC system (periplasm), encoded by msbA.
- KDO(2)-lipid (A) + phosphatidylethanolamine (dioctadec-11-enoyl, n-C18:1) -> 1,2-Diacyl-sn-glycerol (dioctadec-11-enoyl, n-C18:1) + phosphoethanolamine KDO(2)-lipid (A) in the periplasm. phosphoethanolamine transferase (c-C16:1), encoded by eptB.
- ATP [cytosol] + phosphoethanolamine KDO(2)-lipid (A) [periplasm] + H2O [cytosol] -> ADP [cytosol] + phosphoethanolamine KDO(2)-lipid (A) [extracellular space] + H+ [cytosol] + Phosphate [cytosol]. phosphoethanolamine lipid A transport via ABC system (periplasm to extracellular), encoded by lptA and lptB and lptC and lptF and lptG.
- ATP [cytosol] + H2O [cytosol] + KDO(2)-lipid (A) [periplasm] -> ADP [cytosol] + H+ [cytosol] + KDO(2)-lipid (A) [extracellular space] + Phosphate [cytosol]. lipid A transport via ABC system (periplasm to extracellular), encoded by lptA and lptB and lptC and lptF and lptG.
- KDO(2)-lipid (A) + phosphatidylethanolamine (dihexadec-9enoyl, n-C16:1) -> 1,2-Diacyl-sn-glycerol (dihexadec-9-enoyl, n-C16:1) + phosphoethanolamine KDO(2)-lipid (A) in the periplasm. phosphoethanolamine transferase (c-C16:1), encoded by eptB.

Subsystem: Lipopolysaccharide Biosynthesis / Recycling